AGORA2 Escherichia coli 2854350: Ascorbate and aldarate metabolism
Organism: Escherichia coli 2854350
8 reactions and 11 genes.

reaction | equation | compartment | EC | gene rule | PMID
2DDPENTHL: 2-Dehydro-3-deoxy-L-arabinonate hydro-lyase | 2-Dehydro-3-deoxy-L-pentonate -> 2,5-Dioxopentanoate + Water | cytosol | 4.2.1.43 | EC2854350_RS13095 or WP_000048188.1 | -
ASCBPL: L-ascorbate 6-phosphate lactonase | L-ascorbate-6-phosphate + Water -> 3-keto-L-gulonate-6-phosphate + proton | cytosol | 3.1.1.- | EC2854350_RS24350 | -
GALCTD: galactarate dehydratase | D-Galactarate -> 5-Dehydro-4-deoxy-D-glucarate + Water | cytosol | 4.2.1.42 | EC2854350_RS18960 or (WP_001226604.1 or EC2854350_RS22230) | -
GLCRAL: 5-dehydro-4-deoxyglucarate aldolase | 5-Dehydro-4-deoxy-D-glucarate -> 2-Hydroxy-3-oxopropanoate + Pyruvate | cytosol | 4.1.2.20 | EC2854350_RS18950 | -
2DH3DGLCA: 2-dehydro-3-deoxyglucarate aldolase (EC 4.1.2.20) | 2-Hydroxy-3-oxopropanoate + Pyruvate <-> 2-Dehydro-3-deoxy-D-glucarate | cytosol | 4.1.2.20 | EC2854350_RS18950 | -
GLCRD: glucarate dehydratase | D-glucarate(2-) -> 5-Dehydro-4-deoxy-D-glucarate + Water | cytosol | 4.2.1.40 | EC2854350_RS17050 or WP_024172201.1 or WP_001507847.1 | -
GLCRHL: D-glucarate hydro-lyase | D-glucarate(2-) -> 2-Dehydro-3-deoxy-D-glucarate + Water | cytosol | 4.2.1.40 | EC2854350_RS17050 or WP_024172201.1 or WP_001507847.1 | -
LGCN14LACH: L-Gulono-1,4-lactone lactonohydrolase | L-gulono-1,4-lactone + Water <-> L-gulonate + proton | cytosol | - | WP_000635545.1 | -

Genes: EC2854350_RS13095, WP_000048188.1, EC2854350_RS18950, EC2854350_RS24350, EC2854350_RS18960, WP_001226604.1, EC2854350_RS22230, EC2854350_RS17050, WP_024172201.1, WP_001507847.1, WP_000635545.1